SRR9220670.asm1 (Gibbons-Lab/2021_microbiome_course_data): Cofactor and Prosthetic Group Metabolism
Organism: an organism or community that the file does not name
12 reactions and 10 genes.
The model file names no subsystems; reactions are grouped by the subsystem or pathway that their identifiers have in BiGG, VMH, KEGG or MetaCyc, so a group may be only a fragment of its pathway.

reaction | equation | compartment | EC | gene rule | PMID
4-(cytidine 5'-diphospho)-2-C-methyl-D-erythritol kinase | 4-(cytidine 5'-diphospho)-2-C-methyl-D-erythritol + ATP → 2-phospho-4-(cytidine 5'-diphospho)-2-C-methyl-D-erythritol + ADP + H+ | cytosol | - | k141_33_4 | -
Dephospho-CoA kinase | ATP + Dephospho-CoA → ADP + CoA + H+ | cytosol | - | - | -
ATP:GTP 3'-diphosphotransferase | ATP + GTP → AMP + Guanosine 3'-diphosphate 5'-triphosphate + H+ | cytosol | 2.7.6.5 | k141_67_8 | -
Hydroxyethylthiazole kinase | 4-Methyl-5-(2-hydroxyethyl)-thiazole + ATP → 4-Methyl-5-(2-phosphoethyl)-thiazole + ADP + H+ | cytosol | - | k141_74_34 | -
Hydroxymethylpyrimidine kinase (ATP) | 4-Amino-5-hydroxymethyl-2-methylpyrimidine + ATP → 4-Amino-2-methyl-5-phosphomethylpyrimidine + ADP + H+ | cytosol | - | k141_56_38 | -
NAD kinase | ATP + NAD+ → ADP + NADP+ + H+ | cytosol | - | k141_47_5 | -
Phosphopantothenate-cysteine ligase | D-4'-Phosphopantothenate + CTP + L-Cysteine → N-((R)-4-Phosphopantothenoyl)-L-cysteine + CMP + Diphosphate + H+ | cytosol | - | k141_12_19 | -
Pyridoxal kinase | ATP + Pyridoxal → ADP + Pyridoxal 5'-phosphate + H+ | cytosol | - | k141_56_38 | -
Staphyloferrin A Mediated Iron Acquisition | Fe2+ + Staphyloferrin A ⇌ Iron bound extracellular staphyloferrin A | extracellular space | - | k141_52_27 | -
Staphyloferrin B Mediated Iron Acquisition | Fe2+ + Staphyloferrin B ⇌ Iron bound extracellular staphyloferrin B | extracellular space | - | k141_52_27 | -
Hydrogen peroxide reductase (thioredoxin) | Hydrogen peroxide + Reduced thioredoxin → 2 H2O + Oxidized thioredoxin | cytosol | 1.11.1.15, 1.11.1.16 | k141_60_15 | -
Thiazole phosphate synthesis | ATP + L-Cysteine + 1-deoxy-D-xylulose 5-phosphate + L-Tyrosine → 4-Hydroxy-benzyl alcohol + 4-Methyl-5-(2-phosphoethyl)-thiazole + L-Alanine + AMP + CO2 + H2O + Diphosphate + H+ | cytosol | - | k141_11_17 or k141_12_16 | -

Genes: k141_33_4, k141_67_8, k141_74_34, k141_56_38, k141_47_5, k141_12_19, k141_52_27, k141_60_15, k141_11_17, k141_12_16